Pentose phosphate pathway - Streptomyces sp. CFMR 7
KEGG pathway scz00030
Organism: Streptomyces sp. CFMR 7 (Prokaryotes > Bacteria > Actinomycetota > Streptomyces)
Genes are placed on KEGG's reference pathway by orthology. The organism may not use every step.
Class: Metabolism > Carbohydrate metabolism

Pentose phosphate pathway (Pentose phosphate cycle) (module M00004, complete in this genome)
Step 1: beta-D-Glucose 6-phosphate => D-Glucono-1,5-lactone 6-phosphate. beta-D-Glucose 6-phosphate + NADP+ <=> D-Glucono-1,5-lactone 6-phosphate + NADPH + H+ (R02736, EC 1.1.1.363, 1.1.1.49). Catalysed by glucose-6-phosphate 1-dehydrogenase: ABE83_28390, ABE83_08385. Alternatively: beta-D-Glucose 6-phosphate + NAD+ <=> D-Glucono-1,5-lactone 6-phosphate + NADH + H+ (R10907, EC 1.1.1.363). Catalysed by glucose-6-phosphate 1-dehydrogenase: ABE83_28390, ABE83_08385.
Step 2: D-Glucono-1,5-lactone 6-phosphate => 6-Phospho-D-gluconate. D-Glucono-1,5-lactone 6-phosphate + H2O <=> 6-Phospho-D-gluconate (R02035, EC 3.1.1.31). Catalysed by 6-phosphogluconolactonase: ABE83_28380.
Step 3: 6-Phospho-D-gluconate => D-Ribulose 5-phosphate. 6-Phospho-D-gluconate + NADP+ <=> D-Ribulose 5-phosphate + CO2 + NADPH + H+ (R01528, EC 1.1.1.44). Catalysed by 6-phosphogluconate dehydrogenase: ABE83_02640, ABE83_18260. Alternatively: 6-Phospho-D-gluconate + NAD+ <=> D-Ribulose 5-phosphate + CO2 + NADH + H+ (R10221, EC 1.1.1.343). Catalysed by 6-phosphogluconate dehydrogenase: ABE83_02640, ABE83_18260.
Step 4: D-Ribulose 5-phosphate <=> D-Xylulose 5-phosphate (R01529, EC 5.1.3.1). Catalysed by ribulose-phosphate 3-epimerase: ABE83_30735.
Step 5: From the product of step 3: D-Ribulose 5-phosphate <=> D-Ribose 5-phosphate. D-Ribose 5-phosphate <=> D-Ribulose 5-phosphate (R01056, EC 5.3.1.6). Catalysed by ribose 5-phosphate isomerase B: ABE83_02060, ABE83_24985.
Step 6: D-Ribose 5-phosphate + D-Xylulose 5-phosphate <=> Sedoheptulose 7-phosphate + D-Glyceraldehyde 3-phosphate. Sedoheptulose 7-phosphate + D-Glyceraldehyde 3-phosphate <=> D-Ribose 5-phosphate + D-Xylulose 5-phosphate (R01641, EC 2.2.1.1). Catalysed by transketolase: ABE83_24950, ABE83_28400, ABE83_03485, ABE83_03490.
Step 7: Sedoheptulose 7-phosphate + D-Glyceraldehyde 3-phosphate <=> D-Erythrose 4-phosphate + D-Fructose 6-phosphate (R08575, EC 2.2.1.2). Catalysed by transaldolase: ABE83_28395.
Step 8: D-Erythrose 4-phosphate + D-Xylulose 5-phosphate <=> D-Fructose 6-phosphate + D-Glyceraldehyde 3-phosphate. D-Fructose 6-phosphate + D-Glyceraldehyde 3-phosphate <=> D-Erythrose 4-phosphate + D-Xylulose 5-phosphate (R01067, EC 2.2.1.1). Catalysed by transketolase: ABE83_24950, ABE83_28400, ABE83_03485, ABE83_03490.
Step 9: D-Fructose 6-phosphate <=> alpha-D-Glucose 6-phosphate. alpha-D-Glucose 6-phosphate <=> D-Fructose 6-phosphate (R13199, EC 5.3.1.9). Catalysed by glucose-6-phosphate isomerase: ABE83_28355.
Step 10: alpha-D-Glucose 6-phosphate <=> beta-D-Glucose 6-phosphate (R02739, EC 5.3.1.9). Catalysed by glucose-6-phosphate isomerase: ABE83_28355.

Formaldehyde assimilation, ribulose monophosphate pathway (module M00345, partly present)
Step 1: D-Ribulose 5-phosphate + Formaldehyde <=> D-arabino-Hex-3-ulose 6-phosphate. Reaction R05338. No gene is listed for this step.
Step 2: D-arabino-Hex-3-ulose 6-phosphate <=> D-Fructose 6-phosphate. Reaction R05339. No gene is listed for this step.
Step 3: D-Fructose 6-phosphate => D-Fructose 1,6-bisphosphate. ATP + D-Fructose 6-phosphate <=> ADP + D-Fructose 1,6-bisphosphate (R00756, EC 2.7.1.11). Catalysed by ATP-dependent phosphofructokinase / diphosphate-dependent phosphofructokinase: ABE83_31685, ABE83_10425.
Step 4: D-Fructose 1,6-bisphosphate <=> D-Glyceraldehyde 3-phosphate. D-Fructose 1,6-bisphosphate <=> Glycerone phosphate + D-Glyceraldehyde 3-phosphate (R01068, EC 4.1.2.13). Catalysed by fructose-bisphosphate aldolase, class II: ABE83_19635, ABE83_00445.

Further reactions
- 2-Dehydro-3-deoxy-6-phospho-D-gluconate <=> D-Glyceraldehyde 3-phosphate + Pyruvate (R05605, EC 4.1.2.14). Catalysed by 2-dehydro-3-deoxyphosphogluconate aldolase / (4S)-4-hydroxy-2-oxoglutarate aldolase: ABE83_01925, ABE83_26520.
- D-Ribose 5-phosphate <=> 5-Phospho-alpha-D-ribose 1-diphosphate. ATP + D-Ribose 5-phosphate <=> AMP + 5-Phospho-alpha-D-ribose 1-diphosphate (R01049, EC 2.7.6.1). Catalysed by ribose-phosphate pyrophosphokinase: ABE83_22280.
- 2-Dehydro-3-deoxy-D-gluconate => 2-Dehydro-3-deoxy-6-phospho-D-gluconate. ATP + 2-Dehydro-3-deoxy-D-gluconate <=> ADP + 2-Dehydro-3-deoxy-6-phospho-D-gluconate (R01541, EC 2.7.1.45). Catalysed by 2-dehydro-3-deoxygluconokinase: ABE83_01930, ABE83_12465.
- D-Xylulose 5-phosphate => D-Glyceraldehyde 3-phosphate. D-Xylulose 5-phosphate + Orthophosphate <=> Acetyl phosphate + D-Glyceraldehyde 3-phosphate + H2O (R01621, EC 4.1.2.9). Catalysed by xylulose-5-phosphate/fructose-6-phosphate phosphoketolase: ABE83_33850.
- D-Fructose 6-phosphate <=> D-Fructose 1,6-bisphosphate. Diphosphate + D-Fructose 6-phosphate <=> Orthophosphate + D-Fructose 1,6-bisphosphate (R00764, EC 2.7.1.90). Catalysed by ATP-dependent phosphofructokinase / diphosphate-dependent phosphofructokinase: ABE83_31685, ABE83_10425.
- D-Fructose 1,6-bisphosphate => D-Fructose 6-phosphate. D-Fructose 1,6-bisphosphate + H2O <=> D-Fructose 6-phosphate + Orthophosphate (R00762, EC 3.1.3.11). Catalysed by fructose-1,6-bisphosphatase II: ABE83_12210.
- alpha-D-Glucose 6-phosphate <=> beta-D-Fructose 6-phosphate (R02740, EC 5.3.1.9). Catalysed by glucose-6-phosphate isomerase: ABE83_28355.
- D-Gluconic acid => 6-Phospho-D-gluconate. ATP + D-Gluconic acid <=> ADP + 6-Phospho-D-gluconate (R01737, EC 2.7.1.12). Catalysed by gluconokinase: ABE83_29645.
- D-Ribose <=> D-Ribose 5-phosphate. ATP + D-Ribose <=> ADP + D-Ribose 5-phosphate (R01051, EC 2.7.1.15). Catalysed by ribokinase: ABE83_33145, ABE83_27840, ABE83_04360.
- alpha-D-Ribose 1-phosphate <=> D-Ribose 5-phosphate (R01057, EC 5.4.2.2, 5.4.2.7). Catalysed by phosphoglucomutase: ABE83_33675; phosphopentomutase: ABE83_33185.
- 2-Deoxy-D-ribose 1-phosphate <=> 2-Deoxy-D-ribose 5-phosphate (R02749, EC 5.4.2.7). Catalysed by phosphopentomutase: ABE83_33185.
- 2-Deoxy-D-ribose 5-phosphate <=> D-Glyceraldehyde 3-phosphate. 2-Deoxy-D-ribose 5-phosphate <=> D-Glyceraldehyde 3-phosphate + Acetaldehyde (R01066, EC 4.1.2.4). Catalysed by deoxyribose-phosphate aldolase: ABE83_33170, ABE83_12815.
- Deoxyribose <=> 2-Deoxy-D-ribose 5-phosphate. 2-Deoxy-D-ribose 5-phosphate + ADP <=> Deoxyribose + ATP (R02750, EC 2.7.1.15). Catalysed by ribokinase: ABE83_33145, ABE83_27840, ABE83_04360.

Modules complete in this genome
- Pentose phosphate pathway (Pentose phosphate cycle) (M00004)
- PRPP biosynthesis, ribose-5P => PRPP (M00005)
- Pentose phosphate pathway, oxidative phase, glucose-6P => ribulose-5P (M00006)
- Pentose phosphate pathway, non-oxidative phase, fructose-6P => ribose-5P (M00007)
